Inositol phosphate metabolism in Enterobacter lignolyticus G5
Subsystem of AGORA2 Enterobacter lignolyticus G5, a genome-scale metabolic model of Enterobacter lignolyticus G5, version 2.01. It holds 9 reactions and 11 genes.

1. Myo-Inositol 1-Phosphatase, EC 3.1.3.25
   H2O + 1D-myo-inositol 1-phosphate(2-) → myo-inositol + phosphate  (cytosol)
   Genes: AO703_RS15785

2. inositol 2 dehydrogenase, EC 1.1.1.18
   myo-inositol + NAD+ → 2-Inosose + H+ + NADH  (cytosol)
   Genes: AO703_RS18175 or AO703_RS18190

3. 2-Inosose dehydratase, EC 4.2.1.44
   2-Inosose → D-2,3-Diketo 4-deoxy-epi-inositol + H2O  (cytosol)
   Genes: AO703_RS15575 or AO703_RS18195

4. D-2,3-Diketo 4-deoxy-epi-inositol dehydratase, EC 3.7.1
   D-2,3-Diketo 4-deoxy-epi-inositol + H2O → 2-deoxy-5-keto-D-gluconic acid + H+  (cytosol)
   Genes: AO703_RS15610 or AO703_RS18155

5. 5-deoxy-glucuronate isomerase (EC 5.3.1.-), EC 5.3.1.30
   5-Deoxy glucuronic acid ⇌ 2-deoxy-5-keto-D-gluconic acid  (cytosol)
   Genes: AO703_RS18150 or AO703_RS15570

6. 2-Deoxy-5-Keto-D-gluconate kinase, EC 2.7.1.92
   ATP + 2-deoxy-5-keto-D-gluconic acid → ADP + 6-phosphonato-5-dehydro-2-deoxy-D-gluconate(3-) + H+  (cytosol)
   Genes: (AO703_RS18160 or AO703_RS15580) and (AO703_RS15570 or AO703_RS18150)

7. D-2,3-Dikety 4-deoxy-epi-inisitol dehydratase, EC 3.7.1.22
   D-2,3-Diketo 4-deoxy-epi-inositol + H2O → 5-Deoxy glucuronic acid + H+  (cytosol)
   Genes: AO703_RS15610 or AO703_RS18155

8. Myo-Inositol 3-Phosphatase, EC 3.1.3.25
   H2O + 1D-myo-inositol 3-phosphate(2-) → myo-inositol + phosphate  (cytosol)
   Genes: AO703_RS15785

9. Myo-Inositol 4-Phosphatase, EC 3.1.3.25
   H2O + 1D-myo-inositol 4-phosphate(2-) → myo-inositol + phosphate  (cytosol)
   Genes: AO703_RS15785